One subsystem of Methanosarcina_barkeri_str._fusaro_SEED_model (dengxiao01/model_contorl), a genome-scale metabolic model of Methanosarcina barkeri str. Fusaro: 13 reactions and 16 genes.
The model file names no subsystems; reactions are grouped by the subsystem or pathway that their identifiers have in BiGG, VMH, KEGG or MetaCyc, so a group may be only a fragment of its pathway.

- D-glutamate <-> L-glutamate in the cytoplasm. mnxr100288c3 (EC 5.1.1.3), no gene assigned.
- alpha-D-glucosamine 6-phosphate + L-glutamate <-> beta-D-fructose 6-phosphate + L-glutamine in the cytoplasm. mnxr144996c3 (EC 2.6.1.16), encoded by peg.3305.
- dTDP-alpha-D-glucose -> dTDP-4-dehydro-6-deoxy-alpha-D-glucose + H2O in the cytoplasm. mnxr133780c3 (EC 4.2.1.46), encoded by peg.347.
- dTDP-4-dehydro-beta-L-rhamnose <-> dTDP-4-dehydro-6-deoxy-alpha-D-glucose in the cytoplasm. mnxr146516c3 (EC 5.1.3.13), encoded by peg.2819 or peg.417.
- GDP + alpha-D-mannose 1-phosphate + H(+) <-> GDP-alpha-D-mannose + phosphate in the cytoplasm. mnxr145513c3 (EC 2.7.7.22, 2.7.7.69), encoded by peg.346.
- dTDP-4-dehydro-beta-L-rhamnose + H(+) + NADPH <-> dTDP-beta-L-rhamnose + NADP(+) in the cytoplasm. mnxr146520c3 (EC 1.1.1.133), encoded by peg.348.
- UDP-N-acetyl-alpha-D-mannosamine <-> UDP-N-acetyl-alpha-D-glucosamine in the cytoplasm. mnxr151539c3 (EC 5.1.3.14), encoded by peg.1616 or peg.874.
- UDP-N-acetyl-alpha-D-glucosamine + phosphoenolpyruvate <-> UDP-N-acetyl-3-O-(1-carboxyvinyl)-alpha-D-glucosamine + phosphate in the cytoplasm. mnxr146653c3 (EC 2.5.1.7), encoded by peg.812.
- H(+) + UDP-N-acetyl-3-O-(1-carboxyvinyl)-alpha-D-glucosamine + NADPH -> UDP-N-acetyl-alpha-D-muramate + NADP(+) in the cytoplasm. mnxr152004c3 (EC 1.1.1.158, 1.3.1.98), encoded by peg.813.
- L-alanine + UDP-N-acetyl-alpha-D-muramate + ATP -> H(+) + ADP + UDP-N-acetyl-alpha-D-muramoyl-L-alanine + phosphate in the cytoplasm. mnxr152000c3 (EC 6.3.2.8), no gene assigned.
- 2 NADH + UDP-alpha-D-glucuronate + 3 H(+) <-> UDP-alpha-D-glucose + 2 NAD(+) + H2O in the cytoplasm. mnxr152122c3 (EC 1.1.1.22), encoded by (peg.1129 and peg.1130) or peg.810.
- alpha-D-glucosamine 6-phosphate <-> alpha-D-glucosamine 1-phosphate in the cytoplasm. mnxr188639c3 (EC 5.4.2.10), encoded by peg.1891 or peg.3304 or peg.79.
- 2 D-alanine + ATP -> D-alanyl-D-alanine + H(+) + ADP + phosphate in the cytoplasm. mnxr190644c3 (EC 6.3.2.4), no gene assigned.

Genes: peg.347, peg.3305, peg.346, peg.2819, peg.417, peg.348, peg.812, peg.1616, peg.874, peg.813, peg.1129, peg.1130, peg.810, peg.1891, peg.3304, peg.79

Subsystem: Cell Envelope Biosynthesis